A KEGG organism pathway
Organism: Serratia plymuthica S13 (Prokaryotes > Bacteria > Enterobacteria > Serratia)
Projected from a reference pathway through KEGG orthologs, so not all of it need apply to this organism.

## Reaction sequence 1
(1) D-Fructose 6-phosphate => D-Glucosamine 6-phosphate. L-Glutamine + D-Fructose 6-phosphate <=> L-Glutamate + D-Glucosamine 6-phosphate (R00768, EC 2.6.1.16). Catalysed by glutamine---fructose-6-phosphate transaminase (isomerizing): M621_25575.
(2) D-Glucosamine 6-phosphate => alpha-D-Glucosamine 1-phosphate. alpha-D-Glucosamine 1-phosphate <=> D-Glucosamine 6-phosphate (R02060, EC 5.4.2.10). Catalysed by phosphoglucosamine mutase: glmM (M621_01830).
(3) alpha-D-Glucosamine 1-phosphate => N-Acetyl-alpha-D-glucosamine 1-phosphate. Acetyl-CoA + alpha-D-Glucosamine 1-phosphate <=> CoA + N-Acetyl-alpha-D-glucosamine 1-phosphate (R05332, EC 2.3.1.157). Catalysed by bifunctional UDP-N-acetylglucosamine pyrophosphorylase / glucosamine-1-phosphate N-acetyltransferase: glmU (M621_25570).
(4) N-Acetyl-alpha-D-glucosamine 1-phosphate => UDP-N-acetyl-alpha-D-glucosamine. UTP + N-Acetyl-alpha-D-glucosamine 1-phosphate <=> Diphosphate + UDP-N-acetyl-alpha-D-glucosamine (R00416, EC 2.7.7.23). Catalysed by bifunctional UDP-N-acetylglucosamine pyrophosphorylase / glucosamine-1-phosphate N-acetyltransferase: glmU.
(5) UDP-N-acetyl-alpha-D-glucosamine => UDP-N-acetyl-3-(1-carboxyvinyl)-D-glucosamine. Phosphoenolpyruvate + UDP-N-acetyl-alpha-D-glucosamine <=> UDP-N-acetyl-3-(1-carboxyvinyl)-D-glucosamine + Orthophosphate (R00660, EC 2.5.1.7). Catalysed by UDP-N-acetylglucosamine 1-carboxyvinyltransferase: M621_22700.
(6) UDP-N-acetyl-3-(1-carboxyvinyl)-D-glucosamine => UDP-N-acetylmuramate. UDP-N-acetylmuramate + NAD+ <=> UDP-N-acetyl-3-(1-carboxyvinyl)-D-glucosamine + NADH + H+ (R03191, EC 1.3.1.98). Catalysed by UDP-N-acetylmuramate dehydrogenase: murB (M621_01130). Alternatively: UDP-N-acetylmuramate + NADP+ <=> UDP-N-acetyl-3-(1-carboxyvinyl)-D-glucosamine + NADPH + H+ (R03192, EC 1.3.1.98). Catalysed by UDP-N-acetylmuramate dehydrogenase: murB.

## Reaction sequence 2
(1) Sedoheptulose 7-phosphate <=> D-glycero-beta-D-manno-Heptose 7-phosphate (R05645, EC 5.3.1.28). Catalysed by D-sedoheptulose 7-phosphate isomerase: gmhA (M621_04430).
(2) D-glycero-beta-D-manno-Heptose 7-phosphate => D-glycero-beta-D-manno-Heptose 1,7-bisphosphate. ATP + D-glycero-beta-D-manno-Heptose 7-phosphate <=> ADP + D-glycero-beta-D-manno-Heptose 1,7-bisphosphate (R05646, EC 2.7.1.167). Catalysed by D-beta-D-heptose 7-phosphate kinase / D-beta-D-heptose 1-phosphate adenosyltransferase: M621_22335.
(3) D-glycero-beta-D-manno-Heptose 1,7-bisphosphate => D-glycero-beta-D-manno-Heptose 1-phosphate. D-glycero-beta-D-manno-Heptose 1,7-bisphosphate + H2O <=> D-glycero-beta-D-manno-Heptose 1-phosphate + Orthophosphate (R05647, EC 3.1.3.82). Catalysed by D-glycero-D-manno-heptose 1,7-bisphosphate phosphatase: M621_20010.
(4) D-glycero-beta-D-manno-Heptose 1-phosphate => ADP-D-glycero-beta-D-manno-heptose. ATP + D-glycero-beta-D-manno-Heptose 1-phosphate <=> Diphosphate + ADP-D-glycero-beta-D-manno-heptose (R05644, EC 2.7.7.70). Catalysed by D-beta-D-heptose 7-phosphate kinase / D-beta-D-heptose 1-phosphate adenosyltransferase: M621_22335.
(5) ADP-D-glycero-beta-D-manno-heptose <=> ADP-L-glycero-beta-D-manno-heptose (R05176, EC 5.1.3.20). Catalysed by ADP-L-glycero-D-manno-heptose 6-epimerase: rfaD (M621_25125).

## Reaction sequence 3
(1) D-Ribulose 5-phosphate => D-Arabinose 5-phosphate. D-Arabinose 5-phosphate <=> D-Ribulose 5-phosphate (R01530, EC 5.3.1.13). Catalysed by arabinose-5-phosphate isomerase: M621_22740.
(2) D-Arabinose 5-phosphate => 3-Deoxy-D-manno-octulosonate 8-phosphate. 3-Deoxy-D-manno-octulosonate 8-phosphate + Orthophosphate <=> Phosphoenolpyruvate + D-Arabinose 5-phosphate + H2O (R03254, EC 2.5.1.55). Catalysed by 2-dehydro-3-deoxyphosphooctonate aldolase (KDO 8-P synthase): M621_10070.
(3) 3-Deoxy-D-manno-octulosonate 8-phosphate => 3-Deoxy-D-manno-octulosonate. 3-Deoxy-D-manno-octulosonate 8-phosphate + H2O <=> 3-Deoxy-D-manno-octulosonate + Orthophosphate (R03350, EC 3.1.3.45). Catalysed by 3-deoxy-D-manno-octulosonate 8-phosphate phosphatase (KDO 8-P phosphatase): M621_22745.
(4) 3-Deoxy-D-manno-octulosonate => CMP-3-deoxy-D-manno-octulosonate. CTP + 3-Deoxy-D-manno-octulosonate <=> Diphosphate + CMP-3-deoxy-D-manno-octulosonate (R03351, EC 2.7.7.38). Catalysed by 3-deoxy-manno-octulosonate cytidylyltransferase (CMP-KDO synthetase): M621_08795.

## Reaction sequence 4
(1) UDP-glucose => UDP-glucuronate. UDP-glucose + H2O + 2 NAD+ <=> UDP-glucuronate + 2 NADH + 2 H+ (R00286, EC 1.1.1.22). Catalysed by UDPglucose 6-dehydrogenase: M621_13910.
(2) UDP-glucuronate => UDP-L-Ara4O. UDP-glucuronate + NAD+ <=> UDP-L-Ara4O + CO2 + NADH + H+ (R07658, EC 1.1.1.305). Catalysed by UDP-4-amino-4-deoxy-L-arabinose formyltransferase / UDP-glucuronic acid dehydrogenase (UDP-4-keto-hexauronic acid decarboxylating): M621_10855.
(3) UDP-L-Ara4O => UDP-L-Ara4N. UDP-L-Ara4O + L-Glutamate <=> UDP-L-Ara4N + 2-Oxoglutarate (R07659, EC 2.6.1.87). Catalysed by UDP-4-amino-4-deoxy-L-arabinose-oxoglutarate aminotransferase: M621_10845.
(4) UDP-L-Ara4N => UDP-L-Ara4FN. 10-Formyltetrahydrofolate + UDP-L-Ara4N <=> Tetrahydrofolate + UDP-L-Ara4FN (R07660, EC 2.1.2.13). Catalysed by UDP-4-amino-4-deoxy-L-arabinose formyltransferase / UDP-glucuronic acid dehydrogenase (UDP-4-keto-hexauronic acid decarboxylating): M621_10855.
(5) UDP-L-Ara4FN => Undecaprenyl phosphate alpha-L-Ara4FN. UDP-L-Ara4FN + di-trans,poly-cis-Undecaprenyl phosphate <=> Undecaprenyl phosphate alpha-L-Ara4FN + UDP (R07661, EC 2.4.2.53). Catalysed by undecaprenyl-phosphate 4-deoxy-4-formamido-L-arabinose transferase: M621_10850.
(6) Undecaprenyl phosphate alpha-L-Ara4FN => Undecaprenyl phosphate alpha-L-Ara4N. Undecaprenyl phosphate alpha-L-Ara4FN + H2O <=> Undecaprenyl phosphate alpha-L-Ara4N + Formate (R07662, EC 3.5.1.-). Catalysed by undecaprenyl phosphate-alpha-L-ara4FN deformylase: M621_10860.

## Reaction sequence 5
(1) D-Glucose 1-phosphate => dTDP-glucose. dTTP + D-Glucose 1-phosphate <=> Diphosphate + dTDP-glucose (R02328, EC 2.7.7.24). Catalysed by glucose-1-phosphate thymidylyltransferase: M621_00610, M621_08135.
(2) dTDP-glucose => dTDP-4-oxo-6-deoxy-D-glucose. dTDP-glucose <=> dTDP-4-oxo-6-deoxy-D-glucose + H2O (R06513, EC 4.2.1.46). Catalysed by dTDP-glucose 4,6-dehydratase: M621_00605, M621_08130.
(3) dTDP-4-oxo-6-deoxy-D-glucose <=> dTDP-4-dehydro-beta-L-rhamnose (R06514, EC 5.1.3.13). Catalysed by dTDP-4-dehydrorhamnose 3,5-epimerase: M621_08140.
(4) dTDP-4-dehydro-beta-L-rhamnose => dTDP-L-rhamnose. dTDP-L-rhamnose + NADP+ <=> dTDP-4-dehydro-beta-L-rhamnose + NADPH + H+ (R02777, EC 1.1.1.133). Catalysed by dTDP-4-dehydrorhamnose reductase: M621_08145.

## Reaction sequence 6
(1) D-Glucose 1-phosphate => dTDP-glucose. Reaction R02328 (M621_00610, M621_08135), as in step 1 of reaction sequence 5.
(2) dTDP-glucose => dTDP-4-oxo-6-deoxy-D-glucose. Reaction R06513 (M621_00605, M621_08130), as in step 2 of reaction sequence 5.
(3) dTDP-4-oxo-6-deoxy-D-glucose => dTDP-4-amino-4,6-dideoxy-D-galactose. dTDP-4-amino-4,6-dideoxy-D-galactose + 2-Oxoglutarate <=> dTDP-4-oxo-6-deoxy-D-glucose + L-Glutamate (R04438, EC 2.6.1.59). Catalysed by dTDP-4-amino-4,6-dideoxygalactose transaminase: M621_00620.
(4) dTDP-4-amino-4,6-dideoxy-D-galactose => dTDP-4-acetamido-4,6-dideoxy-alpha-D-galactose. Acetyl-CoA + dTDP-4-amino-4,6-dideoxy-D-galactose <=> CoA + dTDP-4-acetamido-4,6-dideoxy-alpha-D-galactose (R10142, EC 2.3.1.210). Catalysed by dTDP-4-amino-4,6-dideoxy-D-galactose acyltransferase: M621_00615.

## Reaction sequence 7
(1) alpha-D-Glucose => alpha-D-Glucose 6-phosphate. ATP + alpha-D-Glucose <=> ADP + alpha-D-Glucose 6-phosphate (R01786, EC 2.7.1.2). Catalysed by glucokinase: glk (M621_18060).
(2) alpha-D-Glucose 6-phosphate => D-Glucose 1-phosphate. D-Glucose 1-phosphate <=> alpha-D-Glucose 6-phosphate (R00959, EC 5.4.2.2). Catalysed by phosphoglucomutase: M621_06245.
(3) D-Glucose 1-phosphate => UDP-glucose. UTP + D-Glucose 1-phosphate <=> Diphosphate + UDP-glucose (R00289, EC 2.7.7.9). Catalysed by UTP--glucose-1-phosphate uridylyltransferase: M621_08040, M621_08045, M621_08180, M621_13915.

## Reaction sequence 8
(1) D-Fructose 6-phosphate <=> D-Mannose 6-phosphate. D-Mannose 6-phosphate <=> D-Fructose 6-phosphate (R00772, EC 5.3.1.8). Catalysed by mannose-6-phosphate isomerase: M621_11520.
(2) D-Mannose 6-phosphate <=> D-Mannose 1-phosphate (R01818, EC 5.4.2.8). Catalysed by phosphomannomutase: M621_08170.
(3) D-Mannose 1-phosphate => GDP-mannose. GTP + D-Mannose 1-phosphate <=> Diphosphate + GDP-mannose (R00885, EC 2.7.7.13). Catalysed by mannose-1-phosphate guanylyltransferase: cpsB (M621_08165).

## Reaction sequence 9
(1) alpha-D-Galactose => alpha-D-Galactose 1-phosphate. ATP + alpha-D-Galactose <=> ADP + alpha-D-Galactose 1-phosphate (R01092, EC 2.7.1.6). Catalysed by galactokinase: M621_06530.
(2) alpha-D-Galactose 1-phosphate => UDP-alpha-D-galactose. UDP-glucose + alpha-D-Galactose 1-phosphate <=> D-Glucose 1-phosphate + UDP-alpha-D-galactose (R00955, EC 2.7.7.12). Catalysed by UDPglucose--hexose-1-phosphate uridylyltransferase: M621_06535.

## Reaction sequence 10
(1) UDP-N-acetyl-alpha-D-glucosamine <=> UDP-N-acetyl-D-mannosamine (R00420, EC 5.1.3.14). Catalysed by UDP-N-acetylglucosamine 2-epimerase (non-hydrolysing): M621_00595.
(2) UDP-N-acetyl-D-mannosamine => UDP-N-acetyl-D-mannosaminouronate. UDP-N-acetyl-D-mannosamine + 2 NAD+ + H2O <=> UDP-N-acetyl-D-mannosaminouronate + 2 NADH + 2 H+ (R03317, EC 1.1.1.336). Catalysed by UDP-N-acetyl-D-mannosaminuronic acid dehydrogenase: wecC (M621_00600).

## Reaction sequence 11
(1) UDP-glucose <=> UDP-alpha-D-galactose (R00291, EC 5.1.3.2). Catalysed by UDP-glucose 4-epimerase: M621_05605, M621_06210, M621_08175.
(2) UDP-alpha-D-galactose <=> UDP-alpha-D-galactofuranose (R00505, EC 5.4.99.9). Catalysed by UDP-galactopyranose mutase: M621_08205.

## Reaction sequence 12 (genes listed for only part of it)
(1) Sedoheptulose 7-phosphate <=> D-glycero-alpha-D-manno-Heptose 7-phosphate (R09769, EC 5.3.1.28). Catalysed by D-sedoheptulose 7-phosphate isomerase: gmhA.
(2) D-glycero-alpha-D-manno-Heptose 7-phosphate => D-glycero-alpha-D-manno-Heptose 1,7-bisphosphate. Reaction R09770. No gene is listed for this step.
(3) D-glycero-alpha-D-manno-Heptose 1,7-bisphosphate => D-glycero-alpha-D-manno-Heptose 1-phosphate. D-glycero-alpha-D-manno-Heptose 1,7-bisphosphate + H2O <=> D-glycero-alpha-D-manno-Heptose 1-phosphate + Orthophosphate (R09771, EC 3.1.3.83). Catalysed by D-glycero-D-manno-heptose 1,7-bisphosphate phosphatase: M621_20010.
(4) D-glycero-alpha-D-manno-Heptose 1-phosphate => GDP-D-glycero-alpha-D-manno-heptose. Reaction R09772. No gene is listed for this step.

## Further reactions
  1,6-Anhydro-N-acetyl-beta-muramate => N-Acetylmuramic acid 6-phosphate. ATP + 1,6-Anhydro-N-acetyl-beta-muramate + H2O <=> ADP + N-Acetylmuramic acid 6-phosphate (R12755, EC 2.7.1.170). Catalysed by anhydro-N-acetylmuramic acid kinase: anmK (M621_11185).
  UDP-glucuronate <=> UDP-D-galacturonate (R01385, EC 5.1.3.6). Catalysed by UDP-glucuronate 4-epimerase: M621_13905.
  D-Glucose 1-phosphate => ADP-glucose. ATP + D-Glucose 1-phosphate <=> Diphosphate + ADP-glucose (R00948, EC 2.7.7.27). Catalysed by glucose-1-phosphate adenylyltransferase: glgC (M621_24205).
  alpha-D-Glucose 6-phosphate <=> D-Fructose 6-phosphate (R13199, EC 5.3.1.9). Catalysed by glucose-6-phosphate isomerase: pgi (M621_23385).
  UDP-L-arabinose <=> UDP-L-arabinofuranose (R09009, EC 5.4.99.9). Catalysed by UDP-galactopyranose mutase: M621_08205.
  D-Fructose => D-Fructose 6-phosphate. ATP + D-Fructose <=> ADP + D-Fructose 6-phosphate (R00760, EC 2.7.1.4). Catalysed by fructokinase: M621_04865, M621_22080.

Name of this pathway: Biosynthesis of nucleotide sugars - Serratia plymuthica S13
KEGG pathway sry01250
Class: Pathway map

## Modules complete in this genome
  CMP-KDO biosynthesis, ribulose-5P => CMP-KDO (M00063)
  ADP-LDmanHep biosynthesis, sedoheptulose-7P => ADP-LDmanHep (M00064)
  UDP-Glc biosynthesis, Glc => UDP-Glc (M00549)
  Und-P-alpha-L-Ara4N biosynthesis, UDP-Glc => UDP-L-Ara4FN => Und-P-alpha-L-Ara4N (M00761)
  UDP-Gal biosynthesis, Gal => UDP-Gal (M00554)
  dTDP-L-Rha biosynthesis, Glc-1P => dTDP-L-Rha (M00793)
  UDP-GlcNAc biosynthesis, prokaryotes, Fru-6P => UDP-GlcNAc (M00909)
  UDP-MurNAc biosynthesis, Fru-6P => UDP-MurNAc (M00995)
  UDP-GlcA/GalA biosynthesis, UDP-Glc => UDP-GlcA => UDP-GalA (M00999)
  UDP-ManNAcA biosynthesis, UDP-GlcNAc => UDP-ManNAcA (M01014)
  UDP-Galf biosynthesis, UDP-Glc => UDP-Galf (M01004)
  dTDP-D-Fuc4NAc biosynthesis, Glc-1P => dTDP-D-Fuc4NAc (M01025)
  GDP-Man biosynthesis, Fru-6P => GDP-Man (M01000)
